BL7 (wtscott31/megasphaera-mjr8396c-gem): CMP phosphorylation
Organism: an organism or community that the file does not name
3 reactions and 2 genes.

1. ATP:UMP phosphotransferase (rxn00119_c0), EC 2.7.4.22, 2.7.4.14
   H+ + ATP + UMP <-> ADP + UDP  (cytosol)
   Genes: APHX01000009_1_9 or APHX01000060_1_12
   KEGG R00158; MetaNetX MNXR105118

2. ATP:CMP phosphotransferase (rxn00364_c0), EC 2.7.4.22, 2.7.4.14
   H+ + ATP + CMP -> ADP + CDP  (cytosol)
   Genes: APHX01000009_1_9 or APHX01000060_1_12
   KEGG R00512; MetaNetX MNXR97047

3. ATP:dCMP phosphotransferase (rxn01219_c0), EC 2.7.4.22, 2.7.4.14
   H+ + ATP + dCMP <-> ADP + dCDP  (cytosol)
   Genes: APHX01000009_1_9 or APHX01000060_1_12
   KEGG R01665; MetaNetX MNXR97053

Genes: APHX01000009_1_9, APHX01000060_1_12